A KEGG organism pathway
Organism: Janthinobacterium sp. 17J80-10 (Prokaryotes > Bacteria > Betaproteobacteria > Janthinobacterium) (part 2 of 2)
Derived from the reference map by orthology, which does not show that the pathway is active here.

## Reaction sequence 12 (genes listed for only part of it)
8) 3-Hydroxypimeloyl-[acp] methyl ester => Enoylpimeloyl-[acp] methyl ester. 3-Hydroxypimeloyl-[acp] methyl ester <=> Enoylpimeloyl-[acp] methyl ester + H2O (R10121, EC 4.2.1.59). Catalysed by 3-hydroxyacyl-[acyl-carrier-protein] dehydratase: fabZ.
9) Enoylpimeloyl-[acp] methyl ester => Pimeloyl-[acyl-carrier protein] methyl ester. Enoylpimeloyl-[acp] methyl ester + NADPH + H+ <=> Pimeloyl-[acyl-carrier protein] methyl ester + NADP+ (R10122, EC 1.3.1.10). Catalysed by enoyl-[acyl-carrier protein] reductase I: fabI.
10) Pimeloyl-[acyl-carrier protein] methyl ester => Pimeloyl-[acyl-carrier protein]. Reaction R09725. No gene is listed for this step.

## Reaction sequence 13 (genes listed for only part of it)
1) GTP => 2,5-Diamino-6-(5-phospho-D-ribosylamino)pyrimidin-4(3H)-one. GTP + 4 H2O <=> Formate + 2,5-Diamino-6-(5-phospho-D-ribosylamino)pyrimidin-4(3H)-one + 2 Orthophosphate (R00425, EC 3.5.4.25). Catalysed by GTP cyclohydrolase II: ribA (EKL02_12285); 3,4-dihydroxy 2-butanone 4-phosphate synthase / GTP cyclohydrolase II: ribB (EKL02_14180).
2) 2,5-Diamino-6-(5-phospho-D-ribosylamino)pyrimidin-4(3H)-one => 5-Amino-6-(5'-phosphoribosylamino)uracil. 2,5-Diamino-6-(5-phospho-D-ribosylamino)pyrimidin-4(3H)-one + H2O <=> 5-Amino-6-(5'-phosphoribosylamino)uracil + Ammonia (R03459, EC 3.5.4.26). Catalysed by diaminohydroxyphosphoribosylaminopyrimidine deaminase / 5-amino-6-(5-phosphoribosylamino)uracil reductase: ribD (EKL02_14190).
3) 5-Amino-6-(5'-phosphoribosylamino)uracil => 5-Amino-6-(5'-phospho-D-ribitylamino)uracil. 5-Amino-6-(5'-phospho-D-ribitylamino)uracil + NADP+ <=> 5-Amino-6-(5'-phosphoribosylamino)uracil + NADPH + H+ (R03458, EC 1.1.1.193). Catalysed by diaminohydroxyphosphoribosylaminopyrimidine deaminase / 5-amino-6-(5-phosphoribosylamino)uracil reductase: ribD.
4) 5-Amino-6-(5'-phospho-D-ribitylamino)uracil => 5-Amino-6-(1-D-ribitylamino)uracil. Reaction R07280. No gene is listed for this step.
5) New starting compound: D-Ribulose 5-phosphate => L-3,4-Dihydroxybutan-2-one 4-phosphate. D-Ribulose 5-phosphate <=> L-3,4-Dihydroxybutan-2-one 4-phosphate + Formate (R07281, EC 4.1.99.12). Catalysed by 3,4-dihydroxy 2-butanone 4-phosphate synthase / GTP cyclohydrolase II: ribB.
6) 5-Amino-6-(1-D-ribitylamino)uracil + L-3,4-Dihydroxybutan-2-one 4-phosphate => 6,7-Dimethyl-8-(D-ribityl)lumazine. 5-Amino-6-(1-D-ribitylamino)uracil + L-3,4-Dihydroxybutan-2-one 4-phosphate <=> 6,7-Dimethyl-8-(D-ribityl)lumazine + 2 H2O + Orthophosphate (R04457, EC 2.5.1.78). Catalysed by 6,7-dimethyl-8-ribityllumazine synthase: EKL02_14175.
7) 6,7-Dimethyl-8-(D-ribityl)lumazine => Riboflavin. 2 6,7-Dimethyl-8-(D-ribityl)lumazine <=> Riboflavin + 5-Amino-6-(1-D-ribitylamino)uracil (R00066, EC 2.5.1.9). Catalysed by riboflavin synthase: EKL02_14185.
8) Riboflavin => FMN. ATP + Riboflavin <=> ADP + FMN (R00549, EC 2.7.1.26). Catalysed by riboflavin kinase / FMN adenylyltransferase: EKL02_14580.
9) FMN => FAD. ATP + FMN <=> Diphosphate + FAD (R00161, EC 2.7.7.2). Catalysed by riboflavin kinase / FMN adenylyltransferase: EKL02_14580.

## Reaction sequence 14
1) L-Glutamine => Carbamoyl phosphate. 2 ATP + L-Glutamine + HCO3- + H2O <=> 2 ADP + Orthophosphate + L-Glutamate + Carbamoyl phosphate (R00575, EC 6.3.5.5). Catalysed by carbamoyl-phosphate synthase large subunit: carB (EKL02_11560); carbamoyl-phosphate synthase small subunit: carA (EKL02_11565).
2) Carbamoyl phosphate => N-Carbamoyl-L-aspartate. Carbamoyl phosphate + L-Aspartate <=> Orthophosphate + N-Carbamoyl-L-aspartate (R01397, EC 2.1.3.2). Catalysed by aspartate carbamoyltransferase catalytic subunit: EKL02_04775.
3) N-Carbamoyl-L-aspartate => (S)-Dihydroorotate. (S)-Dihydroorotate + H2O <=> N-Carbamoyl-L-aspartate (R01993, EC 3.5.2.3). Catalysed by dihydroorotase: EKL02_04780, EKL02_17255.
4) (S)-Dihydroorotate => Orotate. (S)-Dihydroorotate + Quinone <=> Orotate + Hydroquinone (R01868, EC 1.3.5.2). Catalysed by dihydroorotate dehydrogenase: EKL02_07310.
5) Orotate + 5-Phospho-alpha-D-ribose 1-diphosphate => Orotidine 5'-phosphate. Orotidine 5'-phosphate + Diphosphate <=> Orotate + 5-Phospho-alpha-D-ribose 1-diphosphate (R01870, EC 2.4.2.10). Catalysed by orotate phosphoribosyltransferase: EKL02_02790, pyrE (EKL02_07170).
6) Orotidine 5'-phosphate => UMP. Orotidine 5'-phosphate <=> UMP + CO2 (R00965, EC 4.1.1.23). Catalysed by orotidine-5'-phosphate decarboxylase: pyrF (EKL02_05460).

## Reaction sequence 15 (genes listed for only part of it)
1) Sulfur-carrier protein => Adenylyl-[sulfur-carrier protein]. Reaction R07459. No gene is listed for this step.
2) Adenylyl-[sulfur-carrier protein] => Thiocarboxy-[sulfur-carrier protein]. Reaction R07461. No gene is listed for this step.
3) New starting compound: L-Tyrosine => Iminoglycine. Reaction R10246. No gene is listed for this step.
4) 1-Deoxy-D-xylulose 5-phosphate + Iminoglycine + Thiocarboxy-[sulfur-carrier protein] => 2-[(2R,5Z)-2-Carboxy-4-methylthiazol-5(2H)-ylidene]ethyl phosphate. 1-Deoxy-D-xylulose 5-phosphate + Iminoglycine + Thiocarboxy-[sulfur-carrier protein] <=> 2-[(2R,5Z)-2-Carboxy-4-methylthiazol-5(2H)-ylidene]ethyl phosphate + Sulfur-carrier protein + 2 H2O (R10247, EC 2.8.1.10). Catalysed by thiazole synthase: EKL02_17100.
5) 2-[(2R,5Z)-2-Carboxy-4-methylthiazol-5(2H)-ylidene]ethyl phosphate => 2-(2-Carboxy-4-methylthiazol-5-yl)ethyl phosphate. Reaction R09977. No gene is listed for this step.
6) New starting compound: Aminoimidazole ribotide => 4-Amino-2-methyl-5-(phosphooxymethyl)pyrimidine. Aminoimidazole ribotide + S-Adenosyl-L-methionine <=> 4-Amino-2-methyl-5-(phosphooxymethyl)pyrimidine + 5'-Deoxyadenosine + L-Methionine + Formate + CO (R03472, EC 4.1.99.17). Catalysed by phosphomethylpyrimidine synthase: thiC (EKL02_17110).
7) 4-Amino-2-methyl-5-(phosphooxymethyl)pyrimidine => 4-Amino-5-hydroxymethyl-2-methylpyrimidine diphosphate. ATP + 4-Amino-2-methyl-5-(phosphooxymethyl)pyrimidine <=> ADP + 4-Amino-5-hydroxymethyl-2-methylpyrimidine diphosphate (R04509, EC 2.7.4.7). Catalysed by hydroxymethylpyrimidine/phosphomethylpyrimidine kinase: EKL02_04715, EKL02_17095.
8) 4-Amino-5-hydroxymethyl-2-methylpyrimidine diphosphate + 2-(2-Carboxy-4-methylthiazol-5-yl)ethyl phosphate => Thiamin monophosphate. 4-Amino-5-hydroxymethyl-2-methylpyrimidine diphosphate + 2-(2-Carboxy-4-methylthiazol-5-yl)ethyl phosphate <=> Thiamin monophosphate + Diphosphate + CO2 (R10712, EC 2.5.1.3). Catalysed by thiamine-phosphate pyrophosphorylase: EKL02_17090.
9) Thiamin monophosphate => Thiamin diphosphate. ATP + Thiamin monophosphate <=> ADP + Thiamin diphosphate (R00617, EC 2.7.4.16). Catalysed by thiamine-monophosphate kinase: thiL (EKL02_05475).

## Reaction sequence 16 (genes listed for only part of it)
1) L-Aspartate => Iminoaspartate. L-Aspartate + Oxygen <=> Iminoaspartate + Hydrogen peroxide (R00481, EC 1.4.3.16). Catalysed by L-aspartate oxidase: EKL02_10630.
2) Iminoaspartate => Quinolinate. Quinolinate + 2 H2O + Orthophosphate <=> Iminoaspartate + Glycerone phosphate (R04292, EC 2.5.1.72). Catalysed by quinolinate synthase: nadA (EKL02_10640).
3) Quinolinate => Nicotinate D-ribonucleotide. Nicotinate D-ribonucleotide + Diphosphate + CO2 <=> Quinolinate + 5-Phospho-alpha-D-ribose 1-diphosphate (R03348, EC 2.4.2.19). Catalysed by nicotinate-nucleotide pyrophosphorylase (carboxylating): EKL02_10635.
4) Nicotinate D-ribonucleotide => Deamino-NAD+. Reaction R03005. No gene is listed for this step.
5) Deamino-NAD+ => NAD+. ATP + Deamino-NAD+ + L-Glutamine + H2O <=> AMP + Diphosphate + NAD+ + L-Glutamate (R00257, EC 6.3.5.1). Catalysed by NAD+ synthase (glutamine-hydrolysing): EKL02_11765.

## Reaction sequence 17 (genes listed for only part of it)
1) L-Valine <=> 3-Methyl-2-oxobutanoic acid. L-Valine + 2-Oxoglutarate <=> 3-Methyl-2-oxobutanoic acid + L-Glutamate (R01214, EC 2.6.1.42). Catalysed by branched-chain amino acid aminotransferase: EKL02_05300.
2) 3-Methyl-2-oxobutanoic acid => 2-Dehydropantoate. 5,10-Methylenetetrahydrofolate + 3-Methyl-2-oxobutanoic acid + H2O <=> Tetrahydrofolate + 2-Dehydropantoate (R01226, EC 2.1.2.11). Catalysed by 3-methyl-2-oxobutanoate hydroxymethyltransferase: panB (EKL02_05105).
3) 2-Dehydropantoate => (R)-Pantoate. Reaction R02472. No gene is listed for this step.
4) New starting compound: L-Aspartate => beta-Alanine. L-Aspartate <=> beta-Alanine + CO2 (R00489, EC 4.1.1.11). Catalysed by aspartate 1-decarboxylase: EKL02_16595.
5) (R)-Pantoate + beta-Alanine => Pantothenate. ATP + (R)-Pantoate + beta-Alanine <=> AMP + Diphosphate + Pantothenate (R02473, EC 6.3.2.1). Catalysed by pantoate--beta-alanine ligase: EKL02_08345.

## Reaction sequence 18 (genes listed for only part of it)
1) D-Erythrose 4-phosphate <=> 4-Phospho-D-erythronate. Reaction R01825. No gene is listed for this step.
2) 4-Phospho-D-erythronate <=> 2-Oxo-3-hydroxy-4-phosphobutanoate. Reaction R04210. No gene is listed for this step.
3) 2-Oxo-3-hydroxy-4-phosphobutanoate <=> O-Phospho-4-hydroxy-L-threonine. O-Phospho-4-hydroxy-L-threonine + 2-Oxoglutarate <=> 2-Oxo-3-hydroxy-4-phosphobutanoate + L-Glutamate (R05085, EC 2.6.1.52). Catalysed by phosphoserine aminotransferase: serC (EKL02_06275).
4) O-Phospho-4-hydroxy-L-threonine => 2-Amino-3-oxo-4-phosphonooxybutyrate. O-Phospho-4-hydroxy-L-threonine + NAD+ <=> 2-Amino-3-oxo-4-phosphonooxybutyrate + NADH + H+ (R05681, EC 1.1.1.262). Catalysed by 4-hydroxythreonine-4-phosphate dehydrogenase: pdxA (EKL02_16535).
5) 2-Amino-3-oxo-4-phosphonooxybutyrate => 3-Amino-2-oxopropyl phosphate. 2-Amino-3-oxo-4-phosphonooxybutyrate <=> 3-Amino-2-oxopropyl phosphate + CO2 (R07406, EC 1.1.1.262). Catalysed by 4-hydroxythreonine-4-phosphate dehydrogenase: pdxA.
6) 3-Amino-2-oxopropyl phosphate => Pyridoxine phosphate. 3-Amino-2-oxopropyl phosphate + 1-Deoxy-D-xylulose 5-phosphate <=> Pyridoxine phosphate + Orthophosphate + 2 H2O (R05838, EC 2.6.99.2). Catalysed by pyridoxine 5-phosphate synthase: EKL02_08725.
7) Pyridoxine phosphate => Pyridoxal phosphate. Reaction R00278. No gene is listed for this step.

## Reaction sequence 19 (genes listed for only part of it)
1) Tetrahydrofolate => 5,10-Methylenetetrahydrofolate. 5,10-Methylenetetrahydrofolate + Glycine + H2O <=> Tetrahydrofolate + L-Serine (R00945, EC 2.1.2.1). Catalysed by glycine hydroxymethyltransferase: EKL02_14325.
2) 5,10-Methylenetetrahydrofolate <=> 5,10-Methenyltetrahydrofolate. 5,10-Methylenetetrahydrofolate + NADP+ <=> 5,10-Methenyltetrahydrofolate + NADPH (R01220, EC 1.5.1.5). Catalysed by methylenetetrahydrofolate dehydrogenase (NADP+) / methenyltetrahydrofolate cyclohydrolase: folD (EKL02_06605).
3) 5,10-Methenyltetrahydrofolate <=> 10-Formyltetrahydrofolate. 5,10-Methenyltetrahydrofolate + H2O <=> 10-Formyltetrahydrofolate + H+ (R01655, EC 3.5.4.9). Catalysed by methylenetetrahydrofolate dehydrogenase (NADP+) / methenyltetrahydrofolate cyclohydrolase: folD.
4) 10-Formyltetrahydrofolate => Tetrahydrofolate. Reaction R00943. No gene is listed for this step.

## Further reactions
- Uroporphyrinogen III => Precorrin 2. 2 S-Adenosyl-L-methionine + Uroporphyrinogen III <=> 2 S-Adenosyl-L-homocysteine + Precorrin 2 (R03194, EC 2.1.1.107). Catalysed by uroporphyrin-III C-methyltransferase: cobA (EKL02_08165), cobA (EKL02_16190); uroporphyrin-III C-methyltransferase: EKL02_11795.
- Sirohydrochlorin => Cobalt-sirohydrochlorin. Sirohydrochlorin + Cobalt ion <=> Cobalt-sirohydrochlorin + 2 H+ (R05807, EC 4.99.1.3). Catalysed by sirohydrochlorin cobaltochelatase: EKL02_08160.
- Demethylmenaquinol => Menaquinol. Demethylmenaquinol + S-Adenosyl-L-methionine <=> Menaquinol + S-Adenosyl-L-homocysteine (R09736, EC 2.1.1.163). Catalysed by demethylmenaquinone methyltransferase / 2-methoxy-6-polyprenyl-1,4-benzoquinol methylase: ubiE.
- Cob(II)yrinate a,c diamide => Adenosyl cobyrinate a,c diamide. 2 ATP + 2 Cob(II)yrinate a,c diamide + [Reduced NADPH---hemoprotein reductase] <=> 2 Triphosphate + 2 Adenosyl cobyrinate a,c diamide + [Oxidized NADPH---hemoprotein reductase] (R12184, EC 2.5.1.17). Catalysed by cob(I)alamin adenosyltransferase: EKL02_08270, EKL02_16870.
- Adenosyl cobyrinate hexaamide => Adenosyl cobinamide. ATP + Adenosyl cobyrinate hexaamide + (R)-1-Aminopropan-2-ol <=> ADP + Orthophosphate + Adenosyl cobinamide (R07302, EC 6.3.1.10). Catalysed by adenosylcobinamide-phosphate synthase: EKL02_06080.
- Adenosyl cobyrinate hexaamide => Adenosyl cobinamide phosphate. Adenosyl cobyrinate hexaamide + D-1-Aminopropan-2-ol O-phosphate + ATP <=> Adenosyl cobinamide phosphate + ADP + Orthophosphate (R06529, EC 6.3.1.10). Catalysed by adenosylcobinamide-phosphate synthase: EKL02_06080.
- Coproporphyrin III => Fe-coproporphyrin III. Fe-coproporphyrin III + 2 H+ <=> Coproporphyrin III + Fe2+ (R11329, EC 4.99.1.9). Catalysed by protoporphyrin/coproporphyrin ferrochelatase: EKL02_05070.
- L-Formylkynurenine => L-Kynurenine. L-Formylkynurenine + H2O <=> Formate + L-Kynurenine (R01959, EC 3.5.1.9). Catalysed by arylformamidase: EKL02_00890.
- D-Glucose 1-phosphate => UDP-glucose. UTP + D-Glucose 1-phosphate <=> Diphosphate + UDP-glucose (R00289, EC 2.7.7.9). Catalysed by UTP--glucose-1-phosphate uridylyltransferase: galU (EKL02_09795), galU (EKL02_10830).
- UDP-glucose => UDP-glucuronate. UDP-glucose + H2O + 2 NAD+ <=> UDP-glucuronate + 2 NADH + 2 H+ (R00286, EC 1.1.1.22). Catalysed by UDPglucose 6-dehydrogenase: EKL02_15165, EKL02_15970.
- 8-Amino-7-(carboxyamino)nonanoate => Dethiobiotin. 8-Amino-7-(carboxyamino)nonanoate + ATP <=> Dethiobiotin + ADP + Orthophosphate (R12934, EC 6.3.3.3). Catalysed by dethiobiotin synthetase: bioD.
- Chorismate => 4-Amino-4-deoxychorismate. Chorismate + L-Glutamine <=> 4-Amino-4-deoxychorismate + L-Glutamate (R01716, EC 2.6.1.85). Catalysed by para-aminobenzoate synthetase / 4-amino-4-deoxychorismate lyase: EKL02_03100.
- 4-Amino-4-deoxychorismate => 4-Aminobenzoate. 4-Amino-4-deoxychorismate <=> 4-Aminobenzoate + Pyruvate (R05553, EC 4.1.3.38). Catalysed by para-aminobenzoate synthetase / 4-amino-4-deoxychorismate lyase: EKL02_03100.
- Phylloquinone => Phylloquinol. Phylloquinone + NADH + H+ <=> Phylloquinol + NAD+ (R03816, EC 1.6.5.2). Catalysed by NAD(P)H dehydrogenase (quinone): EKL02_01825; NAD(P)H dehydrogenase (quinone): EKL02_11420, EKL02_12270.
- Heme => Heme O. Heme + H2O + trans,trans-Farnesyl diphosphate <=> Heme O + Diphosphate (R07411, EC 2.5.1.141). Catalysed by heme o synthase: EKL02_03760.
- GTP => 7,8-Dihydroneopterin 3'-triphosphate. GTP + H2O <=> 7,8-Dihydroneopterin 3'-triphosphate + Formate (R00424, EC 3.5.4.16). Catalysed by GTP cyclohydrolase IB: EKL02_16875.
- 7,8-Dihydroneopterin 3'-triphosphate => 6-Pyruvoyltetrahydropterin. 7,8-Dihydroneopterin 3'-triphosphate <=> 6-Pyruvoyltetrahydropterin + Triphosphate (R04286, EC 4.2.3.12). Catalysed by 6-pyruvoyltetrahydropterin/6-carboxytetrahydropterin synthase: queD (EKL02_10665).
- 4-Methyl-5-(2-phosphooxyethyl)thiazole + 4-Amino-5-hydroxymethyl-2-methylpyrimidine diphosphate => Thiamin monophosphate. 4-Amino-5-hydroxymethyl-2-methylpyrimidine diphosphate + 4-Methyl-5-(2-phosphooxyethyl)thiazole <=> Diphosphate + Thiamin monophosphate (R03223, EC 2.5.1.3). Catalysed by thiamine-phosphate pyrophosphorylase: EKL02_17090.
- Menaquinone => Menaquinol. Menaquinone + H+ + NADH <=> Menaquinol + NAD+ (R02964, EC 1.6.5.2). Catalysed by NAD(P)H dehydrogenase (quinone): EKL02_01825; NAD(P)H dehydrogenase (quinone): EKL02_11420, EKL02_12270.
- NAD+ => NADP+. ATP + NAD+ <=> ADP + NADP+ (R00104, EC 2.7.1.23). Catalysed by NAD+ kinase: EKL02_05060.
- Dihydrofolate <=> Folate. Dihydrofolate + NAD+ <=> Folate + NADH + H+ (R02235, EC 1.5.1.3). Catalysed by dihydrofolate reductase: EKL02_13965.
- Folate => Tetrahydrofolate. Tetrahydrofolate + 2 NAD+ <=> Folate + 2 NADH + 2 H+ (R00937, EC 1.5.1.3). Catalysed by dihydrofolate reductase: EKL02_13965.
- Tetrahydrofolate <=> THF-L-glutamate. ATP + Tetrahydrofolate + L-Glutamate <=> ADP + Orthophosphate + THF-L-glutamate (R00942, EC 6.3.2.17). Catalysed by dihydrofolate synthase / folylpolyglutamate synthase: folC.
- Folate => Tetrahydrofolate. Tetrahydrofolate + 2 NADP+ <=> Folate + 2 NADPH + 2 H+ (R00940, EC 1.5.1.3). Catalysed by dihydrofolate reductase: EKL02_13965.
- Dihydrofolate <=> Folate. Dihydrofolate + NADP+ <=> Folate + NADPH + H+ (R02236, EC 1.5.1.3). Catalysed by dihydrofolate reductase: EKL02_13965.
- UDP-glucuronate <=> UDP-D-galacturonate (R01385, EC 5.1.3.6). Catalysed by UDP-glucuronate 4-epimerase: EKL02_15160.
- 4-Amino-5-hydroxymethyl-2-methylpyrimidine => 4-Amino-2-methyl-5-(phosphooxymethyl)pyrimidine. ATP + 4-Amino-5-hydroxymethyl-2-methylpyrimidine <=> ADP + 4-Amino-2-methyl-5-(phosphooxymethyl)pyrimidine (R03471, EC 2.7.1.49). Catalysed by hydroxymethylpyrimidine/phosphomethylpyrimidine kinase: EKL02_04715, EKL02_17095.
- Enzyme N6-(dihydrolipoyl)lysine <=> Enzyme N6-(lipoyl)lysine. Enzyme N6-(dihydrolipoyl)lysine + NAD+ <=> Enzyme N6-(lipoyl)lysine + NADH + H+ (R07618, EC 1.8.1.4). Catalysed by dihydrolipoyl dehydrogenase: lpdA (EKL02_00695), lpdA (EKL02_06625), EKL02_10190, lpdA (EKL02_12185).
- L-Methionine => S-Adenosyl-L-methionine. Orthophosphate + Diphosphate + S-Adenosyl-L-methionine <=> ATP + L-Methionine + H2O (R00177, EC 2.5.1.6). Catalysed by S-adenosylmethionine synthetase: EKL02_03345.
- Cob(I)alamin => Cobamide coenzyme. ATP + Cob(I)alamin <=> Triphosphate + Cobamide coenzyme (R01492, EC 2.5.1.17). Catalysed by cob(I)alamin adenosyltransferase: EKL02_08270, EKL02_16870.
- 3-(4-Hydroxyphenyl)pyruvate => Homogentisate. 3-(4-Hydroxyphenyl)pyruvate + Oxygen <=> Homogentisate + CO2 (R02521, EC 1.13.11.27). Catalysed by 4-hydroxyphenylpyruvate dioxygenase: hppD (EKL02_08320).
- L-Cysteine => [Enzyme]-S-sulfanylcysteine. [Enzyme]-cysteine + L-Cysteine <=> [Enzyme]-S-sulfanylcysteine + L-Alanine (R07460, EC 2.8.1.7). Catalysed by cysteine desulfurase: EKL02_13625.
- 7,8-Dihydrobiopterin => Tetrahydrobiopterin. Tetrahydrobiopterin + NADP+ <=> 7,8-Dihydrobiopterin + NADPH + H+ (R11765, EC 1.5.1.3). Catalysed by dihydrofolate reductase: EKL02_13965.
- THF-polyglutamate <=> THF-polyglutamate. ATP + THF-polyglutamate(n) + L-Glutamate <=> ADP + Orthophosphate + THF-polyglutamate(n+1) (R04241, EC 6.3.2.17). Catalysed by dihydrofolate synthase / folylpolyglutamate synthase: folC.

## Other genes on the map
- EKL02_14860: sterol-binding protein [K24843]

This pathway is Biosynthesis of cofactors - Janthinobacterium sp. 17J80-10.
KEGG pathway jaj01240

## Modules complete in this genome
- Tetrahydrofolate biosynthesis, GTP => THF (M00126)
- Adenine ribonucleotide biosynthesis, IMP => ADP,ATP (M00049)
- Pyrimidine ribonucleotide biosynthesis, UMP => UDP/UTP,CDP/CTP (M00052)
- Ubiquinone biosynthesis, prokaryotes, chorismate (+ polyprenyl-PP) => ubiquinol (M00117)
- Glutathione biosynthesis, glutamate => glutathione (M00118)
- Coenzyme A biosynthesis, pantothenate => CoA (M00120)
- Heme biosynthesis, plants and bacteria, glutamate => heme (M00121)
- Biotin biosynthesis, pimeloyl-ACP/CoA => biotin (M00123)
- Lipoic acid biosynthesis, plants and bacteria, octanoyl-ACP => dihydrolipoyl-E2/H (M00881)
- Molybdenum cofactor biosynthesis, GTP => molybdenum cofactor (M00880)
- Ubiquinone biosynthesis, O2-independent, prokaryotes, chorismate (+ polyprenyl-PP) => ubiquinol (M00989)
